Reactions with no subsystem in Pseudomonas aeruginosa (strain LESB58) (part 5 of 7)
Subsystem of Path2Models BMID000000141243, a genome-scale metabolic model of Pseudomonas aeruginosa (strain LESB58). It holds 965 reactions and 770 genes.

547. MNXR64149_i, EC 6.2.1.-
   diphosphate(3-) + AMP + a straight chain 2,3,4-saturated fatty acyl CoA <=> CoA + ATP + a straight chain 2,3,4-saturated fatty acid  (intracellular)
   Genes: MetaCyc_GHJW_743_MONOMER or MetaCyc_GHJW_1068_MONOMER or MetaCyc_GHJW_1787_MONOMER or MetaCyc_GHJW_1788_MONOMER or MetaCyc_GHJW_2202_MONOMER or MetaCyc_GHJW_2625_MONOMER or MetaCyc_GHJW_3142_MONOMER or MetaCyc_GHJW_5455_MONOMER

548. MNXR62693_i, EC 1.2.1.-
   4 H(+) + NADH(2-) + 3-oxocholest-4-en-26-oate <=> 3-oxocholest-4-en-26-al + H2O + NAD(+)  (intracellular)

549. MNXR62694_i, EC 1.1.1.-
   H(+) + NADH(2-) + dioxygen + 3-oxocholest-4-en-26-ol <=> 3-oxocholest-4-en-26-al + 2 H2O + NAD(+)  (intracellular)

550. MNXR23934_i, EC 1.3.1.9
   H(+) + NADH(2-) + a trans-octadec-2-enoyl-[acp] <=> a stearoyl-[acp] + NAD(+)  (intracellular)

551. MNXR26379_i, EC 1.17.1.4
   2 H(+) + NADH(2-) + urate <=> 9H-xanthine + H2O + NAD(+)  (intracellular)
   Genes: MetaCyc_GHJW_3852_MONOMER or MetaCyc_GHJW_3853_MONOMER

552. RXN-13872
   NAD(+) <=> cyclic ADP-ribose: C15H20N5O13P2 + nicotinamide  (intracellular)

553. RXN-13873
   cyclic ADP-ribose: C15H20N5O13P2 + H2O <=> ADP-D-ribose + H(+)  (intracellular)

554. MNXR61443_i, EC 1.1.1.178
   H(+) + NADH(2-) + 2-methylacetoacetyl-CoA(4-) <=> 2-methyl-3-hydroxybutyryl-CoA + NAD(+)  (intracellular)
   Genes: MetaCyc_GHJW_2783_MONOMER

555. MNXR64201_i, EC 4.2.1.17
   H2O + 2-methylbut-2-enoyl-CoA <=> 2-methyl-3-hydroxybutyryl-CoA  (intracellular)
   Genes: MetaCyc_GHJW_1461_MONOMER or MetaCyc_GHJW_1652_MONOMER or MetaCyc_GHJW_2255_MONOMER or MetaCyc_GHJW_2345_MONOMER or MetaCyc_GHJW_3549_MONOMER or MetaCyc_GHJW_3630_MONOMER or MetaCyc_GHJW_3746_MONOMER or MetaCyc_GHJW_4354_MONOMER or MetaCyc_GHJW_4657_MONOMER or MetaCyc_GHJW_4658_MONOMER or MetaCyc_GHJW_4773_MONOMER or MetaCyc_GHJW_5457_MONOMER

556. MNXR24110_i, EC 1.8.1.4
   H(+) + NADH(2-) + a [pyruvate dehydrogenase E2 protein] N6-lipoyl-L-lysine <=> a [pyruvate dehydrogenase E2 protein] N6-dihydrolipoyl-L-lysine + NAD(+)  (intracellular)
   Genes: MetaCyc_GHJW_5493_MONOMER or MetaCyc_GHJW_5783_MONOMER

557. MNXR24111_i, EC 2.3.1.12
   CoA + a [pyruvate dehydrogenase E2 protein] N6-S-acetyldihydrolipoyl-L-lysine <=> a [pyruvate dehydrogenase E2 protein] N6-dihydrolipoyl-L-lysine + acetyl-CoA(4-)  (intracellular)
   Genes: MetaCyc_GHJW_5493_MONOMER or MetaCyc_GHJW_5494_MONOMER or MetaCyc_GHJW_5783_MONOMER

558. Acetyl-CoA:chloramphenicol O3-acetyltransferase (MNXR7792_i), EC 2.3.1.28
   CoA + chloramphenicol 3-acetate <=> acetyl-CoA(4-) + chloramphenicol  (intracellular)
   Genes: MetaCyc_GHJW_4684_MONOMER

559. MNXR22346_i, EC 3.1.2.-
   H2O + 3-[(3aS,4S,5R,7aS)-5-hydroxy-7a-methyl-1-oxo-octahydro-1H-inden-4-yl]-3-oxopropanoyl-CoA <=> H(+) + 3-[(3aS,4S,5R,7aS)-5-hydroxy-7a-methyl-1-oxo-octahydro-1H-indene-4-carboxylate + acetyl-CoA(4-)  (intracellular)

560. MNXR63213_i, EC 2.3.1.174
   CoA + 3-oxoadipyl-CoA(5-) <=> acetyl-CoA(4-) + succinyl-CoA  (intracellular)
   Genes: MetaCyc_GHJW_225_MONOMER

561. MNXR63000_i
   H(+) + CoA + H2O + N-acetylglutaminylglutamine <=> acetyl-CoA(4-) + 2 L-glutamine zwitterion  (intracellular)
   Genes: MetaCyc_GHJW_1618_MONOMER

562. MNXR63001_i
   L-glutamate + N-acetylglutaminylglutamine amide <=> L-glutamine zwitterion + N-acetylglutaminylglutamine  (intracellular)
   Genes: MetaCyc_GHJW_294_MONOMER or MetaCyc_GHJW_530_MONOMER or MetaCyc_GHJW_1619_MONOMER or MetaCyc_GHJW_3924_MONOMER

563. MNXR61624_i, EC 1.2.1.-
   CoA + 4-methyl-2-oxopentanoate + NAD(+) <=> NADH(2-) + CO(2) + isovaleryl-CoA  (intracellular)
   Genes: MetaCyc_GHJW_3097_MONOMER

564. MNXR24112_i, EC 1.2.4.1
   H(+) + pyruvate + a [pyruvate dehydrogenase E2 protein] N6-lipoyl-L-lysine <=> CO(2) + a [pyruvate dehydrogenase E2 protein] N6-S-acetyldihydrolipoyl-L-lysine  (intracellular)
   Genes: MetaCyc_GHJW_1661_MONOMER or MetaCyc_GHJW_1662_MONOMER or MetaCyc_GHJW_5493_MONOMER or MetaCyc_GHJW_5783_MONOMER

565. MNXR62612_i
   Thiamine diphosphate + a [pyruvate dehydrogenase E2 protein] N6-S-acetyldihydrolipoyl-L-lysine <=> a [pyruvate dehydrogenase E2 protein] N6-lipoyl-L-lysine + 2-Hydroxyethyl-ThPP  (intracellular)
   Genes: MetaCyc_GHJW_1661_MONOMER or MetaCyc_GHJW_1662_MONOMER or MetaCyc_GHJW_5493_MONOMER or MetaCyc_GHJW_5783_MONOMER

566. 2-Acetolactate pyruvate-lyase (carboxylating) (MNXR56370_i), EC 2.2.1.6
   pyruvate + 2-Hydroxyethyl-ThPP <=> H(+) + 2-acetyllactate + Thiamine diphosphate  (intracellular)
   Genes: PLES_07471 or PLES_32871 or PLES_39961 or PLES_50801 or PLES_50811

567. MNXR57101_i, EC 2.7.6.2
   H(+) + AMP + Thiamine diphosphate <=> ATP + thiamine(1+)  (intracellular)

568. MNXR5103_i, EC 2.7.1.89
   H(+) + thiamine(1+) monophosphate(2-) + ADP <=> ATP + thiamine(1+)  (intracellular)

569. MNXR5047_i, EC 3.1.3.2
   H2O + thiamine(1+) monophosphate(2-) <=> thiamine(1+) + phosphate  (intracellular)
   Genes: MetaCyc_GHJW_191_MONOMER

570. MNXR20389_i, EC 1.4.4.2
   glycine + a [glycine-cleavage complex H protein] N6-lipoyl-L-lysine <=> a [glycine-cleavage complex H protein] N6-aminomethyldihydrolipoyl-L-lysine + CO(2)  (intracellular)
   Genes: MetaCyc_GHJW_5700_MONOMER

571. MNXR20390_i, EC 2.1.2.10
   a [glycine-cleavage complex H protein] N6-aminomethyldihydrolipoyl-L-lysine + (6S)-5,6,7,8-tetrahydrofolate <=> a [glycine-cleavage complex H protein] N6-dihydrolipoyl-L-lysine + NH4(+) + (6R)-5,10-methylenetetrahydrofolate  (intracellular)
   Genes: MetaCyc_GHJW_5700_MONOMER

572. MNXR23378_i, EC 1.8.1.4
   H(+) + NADH(2-) + a [glycine-cleavage complex H protein] N6-lipoyl-L-lysine <=> a [glycine-cleavage complex H protein] N6-dihydrolipoyl-L-lysine + NAD(+)  (intracellular)
   Genes: MetaCyc_GHJW_2657_MONOMER or MetaCyc_GHJW_3097_MONOMER or MetaCyc_GHJW_3789_MONOMER or MetaCyc_GHJW_5301_MONOMER or MetaCyc_GHJW_5700_MONOMER

573. RXN-13854
   NH4(+) + 2 H2O + 3 NAD(+) <=> nitrite + 3 NADH(2-) + 4 H(+)  (intracellular)
   Genes: MetaCyc_GHJW_517_MONOMER

574. MNXR22348_i
   NADH(2-) + H2O <=> (6S)-6beta-hydroxy-1,4,5,6-tetrahydronicotinamide adenine dinucleotide  (intracellular)

575. MNXR22349_i
   NADH(2-) + H2O <=> (6R)-6beta-hydroxy-1,4,5,6-tetrahydronicotinamide adenine dinucleotide  (intracellular)

576. MNXR61936_i, EC 1.3.1.76
   2 H(+) + NADH(2-) + sirohydrochlorin <=> H(+) + precorrin-2(7-) + NAD(+)  (intracellular)
   Genes: MetaCyc_GHJW_2530_MONOMER

577. MNXR5767_i, EC 1.1.1.-, 1.1.1.41
   H(+) + NADH(2-) + oxalatosuccinate(3-) <=> D-threo-isocitrate(3-) + NAD(+)  (intracellular)
   Genes: MetaCyc_GHJW_2517_MONOMER or MetaCyc_GHJW_2518_MONOMER

578. MNXR444_i, EC 4.2.1.3
   H2O + cis-aconitate(3-) <=> D-threo-isocitrate(3-)  (intracellular)
   Genes: MetaCyc_GHJW_3816_MONOMER or MetaCyc_GHJW_4607_MONOMER

579. RXN-14047
   citrate <=> D-threo-isocitrate(3-)  (intracellular)
   Genes: MetaCyc_GHJW_3590_MONOMER or MetaCyc_GHJW_3816_MONOMER or MetaCyc_GHJW_4607_MONOMER

580. MNXR5632_i, EC 1.1.1.-, 1.1.1.42
   H(+) + oxalatosuccinate(3-) + NADPH <=> D-threo-isocitrate(3-) + NADP(+)  (intracellular)
   Genes: MetaCyc_GHJW_2517_MONOMER or MetaCyc_GHJW_2518_MONOMER

581. MNXR3069_i, EC 1.1.1.42
   D-threo-isocitrate(3-) + NADP(+) <=> CO(2) + 2-oxoglutarate + NADPH  (intracellular)
   Genes: MetaCyc_GHJW_2517_MONOMER or MetaCyc_GHJW_2518_MONOMER

582. MNXR3068_i, EC 1.1.1.286, 1.1.1.41
   D-threo-isocitrate(3-) + NAD(+) <=> NADH(2-) + CO(2) + 2-oxoglutarate  (intracellular)
   Genes: MetaCyc_GHJW_2517_MONOMER or MetaCyc_GHJW_2518_MONOMER

583. MNXR36702_i, EC 1.14.11.2
   CO(2) + succinate(2-) + a [procollagen] trans 4-hyroxy-L-proline <=> 2-oxoglutarate + dioxygen + procollagen L-proline  (intracellular)
   Genes: MetaCyc_GHJW_307_MONOMER

584. MNXR11020_i, EC 1.1.3.6
   cholesterol + dioxygen <=> hydrogen peroxide + cholest-5-en-3-one  (intracellular)
   Genes: MetaCyc_GHJW_801_MONOMER

585. MNXR22310_i, EC 5.3.3.1
   cholest-4-en-3-one <=> cholest-5-en-3-one  (intracellular)
   Genes: MetaCyc_GHJW_801_MONOMER

586. R09996 (MNXR21517_i)
   dioxygen + dinitrogen <=> 2 nitric oxide  (intracellular)

587. MNXR63083_i, EC 1.7.2.-
   3 H(+) + a reduced c-type cytochrome + nitric oxide <=> ferricytochrome c + hydroxylamine  (intracellular)

588. MNXR61999_i, EC 1.1.2.3
   (S)-lactate + 2 ferricytochrome c <=> 2 a reduced c-type cytochrome + pyruvate  (intracellular)
   Genes: MetaCyc_GHJW_2963_MONOMER or MetaCyc_GHJW_5242_MONOMER

589. MNXR61915_i, EC 1.11.1.5
   2 H2O + 2 ferricytochrome c <=> 2 a reduced c-type cytochrome + hydrogen peroxide  (intracellular)
   Genes: MetaCyc_GHJW_5042_MONOMER

590. MNXR62554_i, EC 1.7.2.4
   H2O + 2 ferricytochrome c + dinitrogen <=> 2 H(+) + 2 a reduced c-type cytochrome + dinitrogen oxide  (intracellular)
   Genes: MetaCyc_GHJW_1686_MONOMER

591. MNXR61914_i, EC 1.9.3.1
   2 H2O + 4 ferricytochrome c <=> 4 a reduced c-type cytochrome + dioxygen  (intracellular)
   Genes: MetaCyc_GHJW_106_MONOMER or MetaCyc_GHJW_107_MONOMER or MetaCyc_GHJW_109_MONOMER or MetaCyc_GHJW_519_MONOMER or MetaCyc_GHJW_853_MONOMER or MetaCyc_GHJW_3511_MONOMER or MetaCyc_GHJW_3820_MONOMER or MetaCyc_GHJW_3821_MONOMER or MetaCyc_GHJW_3823_MONOMER or MetaCyc_GHJW_3824_MONOMER

592. MNXR62050_i, EC 1.7.2.5
   H2O + 2 ferricytochrome c + dinitrogen oxide <=> 2 H(+) + 2 a reduced c-type cytochrome + 2 nitric oxide  (intracellular)
   Genes: MetaCyc_GHJW_521_MONOMER or MetaCyc_GHJW_522_MONOMER

593. MNXR61471_i, EC 1.7.2.2
   7 H(+) + nitrite + 6 a reduced c-type cytochrome <=> NH4(+) + 2 H2O + 6 ferricytochrome c  (intracellular)
   Genes: MetaCyc_GHJW_517_MONOMER

594. MNXR62051_i, EC 1.7.2.1
   H2O + nitric oxide + ferricytochrome c <=> 2 H(+) + nitrite + a reduced c-type cytochrome  (intracellular)
   Genes: MetaCyc_GHJW_517_MONOMER

595. MNXR62049_i, EC 1.9.6.1
   nitrite + ferricytochrome <=> nitrate + ferrocytochrome  (intracellular)
   Genes: MetaCyc_GHJW_1118_MONOMER or MetaCyc_GHJW_1119_MONOMER or MetaCyc_GHJW_1120_MONOMER or MetaCyc_GHJW_1121_MONOMER or MetaCyc_GHJW_4197_MONOMER

596. nitric oxide, NADPH2:oxygen oxidoreductase (MNXR3850_i), EC 1.14.12.17
   H(+) + 2 nitrate + NADP(+) <=> 2 nitric oxide + 2 dioxygen + NADPH  (intracellular)
   Genes: MetaCyc_GHJW_2476_MONOMER

597. MNXR22275_i, EC 1.7.9.-
   H2O + 2 an oxidized pseudoazurin + dinitrogen oxide <=> 2 H(+) + a reduced pseudoazurin + 2 nitric oxide  (intracellular)
   Genes: MetaCyc_GHJW_521_MONOMER or MetaCyc_GHJW_522_MONOMER

598. Octane,reduced-rubredoxin:oxygen 1-oxidoreductase (MNXR20110_i), EC 1.14.15.3
   H2O + octan-1-ol + an oxidized rubredoxin <=> dioxygen + octane + a reduced rubredoxin  (intracellular)
   Genes: MetaCyc_GHJW_2762_MONOMER or MetaCyc_GHJW_3851_MONOMER

599. superoxide:superoxide oxidoreductase (MNXR4893_i), EC 1.15.1.1
   2 H(+) + 2 superoxide <=> hydrogen peroxide + dioxygen  (intracellular)
   Genes: MetaCyc_GHJW_4810_MONOMER or MetaCyc_GHJW_4914_MONOMER

600. N,N-dimethylaniline,NADPH:oxygen oxidoreductase(N-oxide-forming) (MNXR7112_i), EC 1.14.13.8
   H2O + N,N-dimethylaniline N-oxide + NADP(+) <=> H(+) + dioxygen + N,N-dimethylaniline + NADPH  (intracellular)
   Genes: MetaCyc_GHJW_3839_MONOMER

601. MNXR22215_i
   2 Fe(2+) + 2 dioxygen <=> 2 Fe(3+) + 2 superoxide  (intracellular)

602. MNXR55407_i, EC 1.14.14.5
   H(+) + butanal + H2O + flavin mononucleotide + HSO(3)(-) <=> FMNH2 + dioxygen + butane-1-sulfonate  (intracellular)
   Genes: MetaCyc_GHJW_1634_MONOMER

603. MNXR55404_i, EC 1.14.14.5
   H(+) + H2O + glycolaldehyde + flavin mononucleotide + HSO(3)(-) <=> 2-hydroxyethane-1-sulfonate + FMNH2 + dioxygen  (intracellular)
   Genes: MetaCyc_GHJW_1634_MONOMER

604. MNXR37809_i, EC 1.13.11.11, 1.13.11.52
   2 H(+) + dioxygen + L-tryptophan zwitterion <=> N-formylkynurenine  (intracellular)
   Genes: MetaCyc_GHJW_2757_MONOMER

605. MNXR63351_i
   2 H(+) + H2O + dioxygen + 4-Imidazolone-5-propanoate <=> NH4(+) + formate + 4-oxoglutaramate  (intracellular)

606. MNXR57577_i, EC 4.1.99.17
   3 H(+) + 5'-deoxyadenosine + formate + L-methionine zwitterion + 4-amino-2-methyl-5-phosphonatomethylpyrimidine(2-) + carbon monoxide <=> S-adenosyl-L-methionine + 5-amino-1-(5-phosphonato-D-ribosyl)imidazol-3-ium  (intracellular)
   Genes: MetaCyc_GHJW_5448_MONOMER

607. MNXR64212_i, EC 2.1.1.35
   H(+) + S-adenosyl-L-homocysteine + a tRNA containing 5-methyluridine54 <=> S-adenosyl-L-methionine + a tRNA uridine54  (intracellular)
   Genes: MetaCyc_GHJW_5186_MONOMER

608. MNXR21778_i, EC 2.1.1.-
   S-adenosyl-L-methionine + phenazine-1-carboxylate <=> 5-methyl-phenazine-1-carboxylate + S-adenosyl-L-homocysteine  (intracellular)
   Genes: MetaCyc_GHJW_732_MONOMER

609. S-adenosyl-L-methionine:tRNA 5-methylaminomethyl-2-thiouridine methyltransferase (MNXR59168_i), EC 2.1.1.61
   H(+) + S-adenosyl-L-homocysteine + tRNA containing 5-methylaminomethyl-2-thiouridylate <=> S-adenosyl-L-methionine + a tRNA containing 5-aminomethyl-2-thiouridine  (intracellular)
   Genes: MetaCyc_GHJW_1622_MONOMER

610. MNXR62126_i, EC 2.3.1.184
   H(+) + 5'-S-methyl-5'-thioadenosine + AAI + holo-[acyl-carrier protein] <=> S-adenosyl-L-methionine + a 3-oxo-octanoyl-[acp]  (intracellular)

611. MNXR37881_i, EC 2.3.1.41
   CO(2) + a 3-oxo-octanoyl-[acp] + holo-[acyl-carrier protein] <=> a malonyl-[acp] + a hexanoyl-[acp]  (intracellular)

612. MNXR64020_i, EC 2.3.1.41
   a cis-delta11-3-oxo-C30:1-[acp] + CO(2) + holo-[acyl-carrier protein] <=> a cis-delta9-C28:1-[acp] + a malonyl-[acp]  (intracellular)

613. MNXR64009_i, EC 2.3.1.41
   a cis-delta17-C36:1-[acp] + a malonyl-[acp] <=> a cis-delta19-3-oxo-C38:1-[acp] + CO(2) + holo-[acyl-carrier protein]  (intracellular)

614. MNXR37479_i
   intracellular S0 + holo-[acyl-carrier protein] <=> a perthiol + intracellular S0  (intracellular)

615. MNXR36837_i, EC 2.3.1.41
   CO(2) + a 3-oxoacyl-[acp] + holo-[acyl-carrier protein] <=> a 2,3,4-saturated fatty acyl-[acp] + a malonyl-[acp]  (intracellular)
   Genes: MetaCyc_GHJW_1750_MONOMER or MetaCyc_GHJW_1800_MONOMER or MetaCyc_GHJW_2129_MONOMER or MetaCyc_GHJW_3767_MONOMER or MetaCyc_GHJW_3860_MONOMER or MetaCyc_GHJW_4378_MONOMER

616. MNXR20330_i, EC 1.3.1.9
   H(+) + NADH(2-) + a trans-2-enoyl-[acyl-carrier protein] <=> a 2,3,4-saturated fatty acyl-[acp] + NAD(+)  (intracellular)
   Genes: MetaCyc_GHJW_3564_MONOMER

617. RXN66-479
   phytenal: C20H38O + NAD(+) + H2O <=> phytenate: C20H37O2 + NADH(2-) + 2 H(+)  (intracellular)

618. RXN66-480
   phytenate: C20H37O2 + ATP + CoA <=> phytenoyl-CoA: C41H68N7O17P3S + AMP + diphosphate(3-)  (intracellular)
   Genes: MetaCyc_GHJW_743_MONOMER or MetaCyc_GHJW_1068_MONOMER or MetaCyc_GHJW_1787_MONOMER or MetaCyc_GHJW_1788_MONOMER or MetaCyc_GHJW_2202_MONOMER or MetaCyc_GHJW_2625_MONOMER or MetaCyc_GHJW_3142_MONOMER or MetaCyc_GHJW_5455_MONOMER

619. MNXR55353_i, EC 6.2.1.3
   diphosphate(3-) + (Z)-15-tetracosenoyl-CoA + AMP <=> CoA + ATP + nervonate  (intracellular)
   Genes: MetaCyc_GHJW_743_MONOMER or MetaCyc_GHJW_1068_MONOMER or MetaCyc_GHJW_1787_MONOMER or MetaCyc_GHJW_1788_MONOMER or MetaCyc_GHJW_2202_MONOMER or MetaCyc_GHJW_2625_MONOMER or MetaCyc_GHJW_3142_MONOMER or MetaCyc_GHJW_5455_MONOMER

620. RXN66-484
   pristanate + CoA + ATP <=> pristanoyl-CoA + diphosphate(3-) + AMP  (intracellular)
   Genes: MetaCyc_GHJW_743_MONOMER or MetaCyc_GHJW_1068_MONOMER or MetaCyc_GHJW_1787_MONOMER or MetaCyc_GHJW_1788_MONOMER or MetaCyc_GHJW_2202_MONOMER or MetaCyc_GHJW_2625_MONOMER or MetaCyc_GHJW_3142_MONOMER or MetaCyc_GHJW_5455_MONOMER

621. MNXR1994_i, EC 6.2.1.3
   caprate + CoA + ATP <=> diphosphate(3-) + AMP + decanoyl-CoA  (intracellular)
   Genes: MetaCyc_GHJW_743_MONOMER or MetaCyc_GHJW_1068_MONOMER or MetaCyc_GHJW_1787_MONOMER or MetaCyc_GHJW_1788_MONOMER or MetaCyc_GHJW_2202_MONOMER or MetaCyc_GHJW_2625_MONOMER or MetaCyc_GHJW_3142_MONOMER or MetaCyc_GHJW_5455_MONOMER

622. MNXR2010_i, EC 6.2.1.3
   diphosphate(3-) + AMP + oleoyl-CoA(4-) <=> CoA + ATP + oleate  (intracellular)
   Genes: MetaCyc_GHJW_743_MONOMER or MetaCyc_GHJW_1068_MONOMER or MetaCyc_GHJW_1787_MONOMER or MetaCyc_GHJW_1788_MONOMER or MetaCyc_GHJW_2202_MONOMER or MetaCyc_GHJW_2625_MONOMER or MetaCyc_GHJW_3142_MONOMER or MetaCyc_GHJW_5455_MONOMER

623. MNXR22988_i, EC 6.2.1.3
   diphosphate(3-) + AMP + acyl-CoA <=> CoA + ATP + oleate  (intracellular)
   Genes: MetaCyc_GHJW_743_MONOMER or MetaCyc_GHJW_1068_MONOMER or MetaCyc_GHJW_1787_MONOMER or MetaCyc_GHJW_1788_MONOMER or MetaCyc_GHJW_2202_MONOMER or MetaCyc_GHJW_2625_MONOMER or MetaCyc_GHJW_3142_MONOMER or MetaCyc_GHJW_5455_MONOMER

624. MNXR22237_i, EC 3.1.1.1
   H2O + an all-trans-retinyl ester <=> oleate + all-trans-retinol  (intracellular)
   Genes: MetaCyc_GHJW_1130_MONOMER

625. MNXR58323_i, EC 1.14.19.-, 1.14.19.6
   2 H2O + linoleate + an oxidized electron acceptor <=> AH2 + oleate + dioxygen  (intracellular)
   Genes: MetaCyc_GHJW_5581_MONOMER

626. MNXR62680_i, EC 1.3.99.-
   AH2 + (2E)-3-[(3aS,4S,5R,7aS)-5-hydroxy-7a-methyl-1-oxo-octahydro-1H-inden-4-yl]prop-2-enoyl-CoA <=> 5-hydroxy-3-[(3aS,4S,5R,7aS)-7a-methyl-1,5-dioxo-octahydro-1H-inden-4-yl]propanoyl-CoA + an oxidized electron acceptor  (intracellular)
   Genes: MetaCyc_GHJW_4353_MONOMER

627. MNXR22342_i, EC 1.1.1.145
   H(+) + NADPH + 3-[(3aS,4S,7aS)-7a-methyl-1,5-dioxo-octahydro-1H-inden-4-yl]propanoyl-CoA <=> 5-hydroxy-3-[(3aS,4S,5R,7aS)-7a-methyl-1,5-dioxo-octahydro-1H-inden-4-yl]propanoyl-CoA + NADP(+)  (intracellular)

628. Hg:NADP+ oxidoreductase (MNXR7463_i), EC 1.16.1.1
   H(+) + mercury(0) + NADP(+) <=> Hg(2+) + NADPH  (intracellular)
   Genes: MetaCyc_GHJW_2672_MONOMER or MetaCyc_GHJW_2726_MONOMER

629. MNXR20754_i, EC 4.99.1.2
   H(+) + phenylmercury acetate <=> Hg(2+) + benzene + acetate  (intracellular)

630. O3-Acetyl-L-serine acetate-lyase (adding hydrogen sulfide) (MNXR15376_i), EC 2.5.1.47
   2 H(+) + acetate + L-selenocysteine zwitterion <=> H(+) + O-acetyl-L-serine zwitterion + hydrogen selenide  (intracellular)
   Genes: MetaCyc_GHJW_2432_MONOMER or MetaCyc_GHJW_4311_MONOMER or MetaCyc_GHJW_4437_MONOMER or MetaCyc_GHJW_5279_MONOMER

631. malonate carboxy-lyase (biotin-independent/biotin-dependent) (MNXR8903_i), EC 4.1.1.88, 4.1.1.89
   H(+) + malonate(2-) <=> CO(2) + acetate  (intracellular)
   Genes: MetaCyc_GHJW_203_MONOMER or MetaCyc_GHJW_205_MONOMER or MetaCyc_GHJW_206_MONOMER or MetaCyc_GHJW_207_MONOMER

632. MNXR62608_i, EC 4.1.1.32
   CO(2) + phosphoenolpyruvate + IDP <=> ITP(3-) + oxaloacetate  (intracellular)
   Genes: MetaCyc_GHJW_1313_MONOMER or MetaCyc_GHJW_5677_MONOMER

633. MNXR64084_i, EC 2.3.1.41
   a cis-delta15-C34:1-[acp] + a malonyl-[acp] <=> a cis-delta17-3-oxo-C36:1-[acp] + CO(2) + holo-[acyl-carrier protein]  (intracellular)

634. MNXR64033_i, EC 2.3.1.41
   a cis-delta7-C26:1-[acp] + a malonyl-[acp] <=> a cis-delta9-3-oxo-C28:1-[acp] + CO(2) + holo-[acyl-carrier protein]  (intracellular)

635. MNXR64018_i, EC 2.3.1.41
   a cis-delta19-C38:1-[acp] + a malonyl-[acp] <=> a cis-delta21-3-oxo-C40:1-[acp] + CO(2) + holo-[acyl-carrier protein]  (intracellular)

636. MNXR37882_i, EC 2.3.1.41
   CO(2) + a 3-oxo-decanoyl-[acp] + holo-[acyl-carrier protein] <=> an octanoyl-[acp] + a malonyl-[acp]  (intracellular)

637. MNXR24531_i, EC 2.3.1.41
   CoA + CO(2) + a 3-oxo-behenoyl-[acp] <=> icosanoyl-CoA(4-) + a malonyl-[acp]  (intracellular)
   Genes: MetaCyc_GHJW_99_MONOMER or MetaCyc_GHJW_1750_MONOMER or MetaCyc_GHJW_1800_MONOMER or MetaCyc_GHJW_3767_MONOMER or MetaCyc_GHJW_4378_MONOMER or MetaCyc_GHJW_5656_MONOMER

638. MNXR22886_i, EC 4.1.1.72
   H(+) + 3-methyl-2-oxobutanoate <=> CO(2) + isobutyraldehyde  (intracellular)

639. MNXR62759_i
   H(+) + NADPH + 5-dehydro-4-deoxy-D-glucuronate <=> 2-dehydro-3-deoxy-D-gluconate + NADP(+)  (intracellular)

640. NADPH2:quinone oxidoreductase (MNXR35716_i), EC 1.6.5.5
   a quinone + NADPH <=> NADP(+) + semiquinone  (intracellular)
   Genes: MetaCyc_GHJW_23_MONOMER or MetaCyc_GHJW_2461_MONOMER

641. MNXR37828_i, EC 1.14.13.-
   3 H(+) + NADP(+) + divinyl protochlorophyllide a <=> NADPH + 131-oxo-magnesium-protoporphyrin IX 13-monomethyl ester  (intracellular)

642. MNXR37827_i, EC 1.14.13.-
   3 H(+) + NADP(+) + 131-oxo-magnesium-protoporphyrin IX 13-monomethyl ester <=> NADPH + 131-hydroxy-magnesium-protoporphyrin IX 13-monomethyl ester  (intracellular)

643. MNXR52397_i, EC 1.14.13.-
   H2O + NADPH + magnesium-protoporphyrin IX 13-monomethyl ester <=> 3 H(+) + NADP(+) + 131-hydroxy-magnesium-protoporphyrin IX 13-monomethyl ester  (intracellular)

644. RXN-14050
   1-pyrroline-3-hydroxy-5-carboxylate + NADP(+) + 2 H2O <=> NADPH + H(+) + 4-hydroxy-L-glutamate: C5H8NO5  (intracellular)
   Genes: MetaCyc_GHJW_4620_MONOMER

645. MNXR22261_i, EC 1.4.3.19
   H(+) + 2-iminoacetate + hydrogen peroxide <=> glycine + dioxygen  (intracellular)
   Genes: MetaCyc_GHJW_3810_MONOMER

646. MNXR36124_i, EC 3.4.11.2
   S-alkyl-L-cysteine + glycine <=> a [Cys-Gly]-S-conjugate + H2O  (intracellular)
   Genes: MetaCyc_GHJW_2008_MONOMER

647. MNXR35949_i, EC 3.4.19.9
   H2O + a glutathione-toxin conjugate <=> a [Cys-Gly]-S-conjugate + L-glutamate  (intracellular)
   Genes: MetaCyc_GHJW_165_MONOMER or MetaCyc_GHJW_359_MONOMER or MetaCyc_GHJW_3891_MONOMER

648. MNXR63924_i, EC 2.4.1.-
   2 H(+) + diphosphate(3-) + AMP + glutamyl-queuosine at position 34 of a tRNAAsp <=> ATP + L-glutamate + queuosine at position 34 of a tRNAAsp  (intracellular)
   Genes: MetaCyc_GHJW_5190_MONOMER

649. MNXR38010_i, EC 6.3.2.-
   ATP + alpha-N-peptidyl-L-glutamate + L-glutamate <=> a [protein] α-L-glu-α-L-glu + ADP + phosphate  (intracellular)
   Genes: MetaCyc_GHJW_5682_MONOMER

650. L-threo-3-Phenylserine benzaldehyde-lyase (glycine-forming) (MNXR7162_i), EC 4.1.2.26
   glycine + benzaldehyde <=> L-threo-3-phenylserine zwitterion  (intracellular)
   Genes: MetaCyc_GHJW_5904_MONOMER

651. D-alanine:oxygen oxidoreductase (deaminating) (MNXR1423_i), EC 1.4.3.19, 1.4.3.3
   NH4(+) + hydrogen peroxide + pyruvate <=> D-alanine zwitterion + H2O + dioxygen  (intracellular)

652. UDP-N-acetylmuramoyl-L-alanyl-D-glutamyl-6-carboxy-L-lysyl-D-alanyl-D-alanine carboxypeptidase (MNXR60968_i), EC 3.4.17.8
   D-alanine zwitterion + UDP-N-acetylmuramoyl-L-alanyl-D-glutamyl-meso-2,6-diaminoheptanedioate-D-alanine(4-) <=> UDP-N-acetylmuramoyl-L-alanyl-D-glutamyl-6-carboxy-L-lysyl-D-alanyl-D-alanine + H2O  (intracellular)
   Genes: MetaCyc_GHJW_2044_MONOMER

653. MNXR62269_i, EC 2.7.8.-
   UDP-N-acetylmuramoyl-L-alanyl-D-glutamyl-6-carboxy-L-lysyl-D-alanyl-D-alanine + trans,octacis-decaprenyl phosphate <=> N-acetylmuramoyl-pentapeptide-diphospho-decaprenol + UMP(2-)  (intracellular)
   Genes: MetaCyc_GHJW_4859_MONOMER

654. MNXR62270_i, EC 2.4.1.227
   H(+) + N-acetylglucosamine--N-acetylmuramyl-(pentapeptide) pyrophosphoryl-decaprenol + UDP <=> N-acetylmuramoyl-pentapeptide-diphospho-decaprenol + UDP-N-acetyl-alpha-D-glucosamine(2-)  (intracellular)
   Genes: MetaCyc_GHJW_4856_MONOMER

655. MNXR5195_i, EC 5.1.3.7
   UDP-N-acetyl-alpha-D-glucosamine(2-) <=> UDP-N-acetyl-D-galactosamine  (intracellular)
   Genes: MetaCyc_GHJW_1933_MONOMER

656. MNXR62354_i, EC 2.4.1.227
   H(+) + N-acetylmuramoyl-L-alanyl-D-glutamyl-L-lysyl-D-alanine-diphosphoundecaprenyl-N-acetylglucosamine + UDP <=> N-acetylmuramoyl-L-alanyl-γ-D-glutamyl-L-lysyl- D-alanyl-diphosphoundecaprenol + UDP-N-acetyl-alpha-D-glucosamine(2-)  (intracellular)
   Genes: MetaCyc_GHJW_4856_MONOMER

657. MNXR37391_i, EC 2.7.8.13
   ditrans,octacis-undecaprenyl phosphate + UDP-N-acetylmuramoyl-L-alanyl-γ-D-glutamyl-L-lysyl-D-alanine <=> N-acetylmuramoyl-L-alanyl-γ-D-glutamyl-L-lysyl- D-alanyl-diphosphoundecaprenol + UMP(2-)  (intracellular)
   Genes: MetaCyc_GHJW_4859_MONOMER

658. MNXR36198_i, EC 2.7.8.13
   UDP-N-acetylmuramoyl-L-alanyl-gamma-D-glutamyl-L-lysyl-D-alanyl-D-alanine(3-) + ditrans,octacis-undecaprenyl phosphate <=> undecaprenyldiphosphonato-N-acetylmuramoyl-L-alanyl-D-gamma-glutamyl-L-lysyl-D-alanyl-D-alanine + UMP(2-)  (intracellular)
   Genes: MetaCyc_GHJW_4859_MONOMER

659. MNXR62348_i, EC 3.4.16.4
   a peptidoglycan dimer (meso-diaminopimelate containing) + 2 H2O <=> a peptidoglycan with D,D cross-links (meso-diaminopimelate containing) + 2 D-alanine zwitterion + Undecaprenyl diphosphate  (intracellular)
   Genes: MetaCyc_GHJW_2044_MONOMER

660. MNXR62358_i, EC 3.4.16.4
   H(+) + a peptidoglycan with D,D cross-link (E. faecium) + 4 D-alanine zwitterion + Undecaprenyl diphosphate <=> 2 a peptidoglycan dimer (E. faeciums) + 3 H2O  (intracellular)
   Genes: MetaCyc_GHJW_2044_MONOMER

661. MNXR62278_i, EC 3.4.16.4
   H(+) + a peptidoglycan with D,D cross-link (S. aureus) + 4 D-alanine zwitterion + Undecaprenyl diphosphate <=> 2 a peptidoglycan dimer (S. aureus) + 3 H2O  (intracellular)
   Genes: MetaCyc_GHJW_2044_MONOMER

662. MNXR35070_i, EC 3.4.17.14
   D-alanine zwitterion + UDP-N-acetylmuramoyl-L-alanyl-γ-D-glutamyl-L-lysyl-D-alanine <=> UDP-N-acetylmuramoyl-L-alanyl-gamma-D-glutamyl-L-lysyl-D-alanyl-D-alanine(3-) + H2O  (intracellular)
   Genes: MetaCyc_GHJW_2044_MONOMER

663. MNXR26369_i, EC 6.3.2.10
   H(+) + UDP-N-acetylmuramoyl-L-alanyl-gamma-D-glutamyl-L-lysyl-D-alanyl-D-alanine(3-) + ADP + phosphate <=> ATP + D-alanyl-D-alanine + UDP-N-acetylmuramoyl-L-alanyl-D-gamma-glutamyl-L-lysine(3-)  (intracellular)
   Genes: MetaCyc_GHJW_4860_MONOMER

664. MNXR19851_i, EC 3.4.16.4
   D-alanine zwitterion + a N-acetylglucosamine--N-acetylmuramyl-(tetrapeptide) pyrophosphoryl-undecaprenol <=> a lipid II + H2O  (intracellular)
   Genes: MetaCyc_GHJW_992_MONOMER or MetaCyc_GHJW_2044_MONOMER

665. MNXR21182_i
   4 H2O + 2 a peptidoglycan dimer (mycobacteria) <=> H(+) + a peptidoglycan with D,D cross-links (mycobacteria) + 4 D-alanine zwitterion + ω, mono-trans,octa-cis-decaprenyl diphosphate  (intracellular)
   Genes: MetaCyc_GHJW_5164_MONOMER

666. MNXR21372_i, EC 2.4.1.-
   H(+) + ω, mono-trans,octa-cis-decaprenyl diphosphate + a peptidoglycan dimer (mycobacteria) <=> 2 N-acetylglucosamine--N-acetylmuramyl-(pentapeptide) pyrophosphoryl-decaprenol  (intracellular)
   Genes: MetaCyc_GHJW_5164_MONOMER

667. MNXR21181_i
   4 H2O + 2 a peptidoglycan dimer (mycobacteria) <=> H(+) + a peptidoglycan with L,D cross-links (mycobacteria) + 4 D-alanine zwitterion + ω, mono-trans,octa-cis-decaprenyl diphosphate  (intracellular)

668. MNXR19855_i, EC 3.4.17.13
   D-alanine zwitterion + N-Acetyl-D-glucosaminyl-N-acetylmuramoyl-L-Ala-D-glutamyl-6-carboxy-L-lysine <=> N-Acetyl-D-glucosaminyl-N-acetylmuramoyl-L-Ala-D-glutamyl-6-carboxy-L-lysyl-D-alanine + H2O  (intracellular)
   Genes: MetaCyc_GHJW_5683_MONOMER

669. MNXR26737_i, EC 3.4.17.13
   H2O + L-alanyl-gamma-D-glutamyl-meso-diaminopimelate-D-alanine <=> L-alanyl-gamma-D-glutamyl-meso-diaminopimelate + D-alanine zwitterion  (intracellular)
   Genes: MetaCyc_GHJW_5683_MONOMER

670. MNXR61525_i, EC 2.4.1.129
   undecaprenyldiphosphonato-N-acetyl-(N-acetylglucosaminyl)muramoyl-L-alanyl-gamma-D-glutamyl-L-lysyl-D-alanyl-D-alanine + peptidoglycan <=> peptidoglycan + Undecaprenyl diphosphate  (intracellular)

671. MNXR63920_i, EC 2.4.1.129
   H(+) + a peptidoglycan dimer (meso-diaminopimelate containing) + Undecaprenyl diphosphate <=> 2 N-acetylmuramoyl-L-alanyl-D-glutamyl-meso-2,6-diaminopimelyl-D-alanyl-D-alanine-diphosphoundecaprenyl-N-acetylglucosamine  (intracellular)
   Genes: MetaCyc_GHJW_376_MONOMER

672. MNXR62280_i, EC 1.4.3.4
   H2O + dioxygen + 5-MeOT <=> NH4(+) + hydrogen peroxide + 5-methoxyindoleacetaldehyde  (intracellular)
   Genes: MetaCyc_GHJW_420_MONOMER

673. MNXR24220_i, EC 1.7.2.2
   7 H(+) + nitrite + 6 a reduced cytochrome c552 <=> 6 an oxidized cytochrome c552 + NH4(+) + 2 H2O  (intracellular)

674. MNXR37222_i, EC 2.5.1.61
   4 H(+) + H2O + 4 porphobilinogen(1-) <=> 4 H(+) + 4 NH4(+) + hydroxymethylbilane  (intracellular)
   Genes: MetaCyc_GHJW_5745_MONOMER

675. MNXR32575_i, EC 4.2.1.75
   H2O + uroporphyrinogen III(8-) <=> hydroxymethylbilane  (intracellular)
   Genes: MetaCyc_GHJW_5744_MONOMER

676. MNXR24226_i
   H(+) + NH4(+) <=> NH4(+)  (intracellular)

677. RCH2NH2:oxygen oxidoreductase(deaminating)(flavin-containing) (MNXR56686_i), EC 1.4.3.10, 1.4.3.12, 1.4.3.21, 1.4.3.22, 1.4.3.4, 1.4.3.5, 1.4.3.8
   H2O + dioxygen + an alkylamine <=> H(+) + NH4(+) + hydrogen peroxide + aldehyde  (intracellular)
   Genes: MetaCyc_GHJW_420_MONOMER

678. MNXR63782_i, EC 1.4.3.4
   H2O + dioxygen + monoamine <=> hydrogen peroxide + aldehyde + an alkylamine  (intracellular)
   Genes: MetaCyc_GHJW_420_MONOMER

679. MNXR37072_i, EC 4.4.1.-
   H2O + cystine zwitterion <=> NH4(+) + pyruvate + 3-disulfanyl-L-alanine zwitterion  (intracellular)
   Genes: MetaCyc_GHJW_399_MONOMER